Fatty Acid Biosynthesis (SMP0439225)

Organism: Klebsiella pneumoniae BIDMC 31
Category: Metabolite Pathway / Metabolic
Propagated by homology from SMP0000919

Description
The fatty acid biosynthesis starts from acetyl-CoA reacting either with a holo-[acp] through a 3-oxoacyl-[acp] synthase 3 resulting in an acetyl-[acp] or react with hydrogen carbonate through an ATP driven acetyl-CoA carboxylase resulting in a malonyl-CoA. Malonyl-CoA reacts with a holo-acp] through a malonyl-CoA-ACP transacylase resulting in a malonyl-[acp]. This compound can react with a KASI protein resulting in an acetyl-[acp]. A malonyl-[acp] can also react with an acetyl-[acp] through KASI and KASII or with acetyl-CoA through a beta-ketoacyl-ACP synthase to produce an acetoacetyl-[acp]. An acetoacetyl-[acp] is also known as a 3-oxoacyl-[acp]. A 3-oxoacyl-[acp] is reduced through a NDPH mediated 3-oxoacyl-[acp] reductase resulting in a (3R)-3-hydroxyacyl-[acp] (R3 hydroxydecanoyl-[acp]) which can either join the fatty acid metabolism, be dehydrated by an 3R-hydroxymyristoyl-[acp] dehydratase to produce a trans-2-enoyl-[acp] or be dehydrated by a hydroxydecanoyl-[acp] to produce a trans-delta2 decenoyl-[acp]. Trans-2-enoyl-[acp] is reduced by a NADH driven enoyl-[acp] reductase resulting in a 2,3,4-saturated fatty acyl-[acp]. This product then reacts with malonyl-[acp] through KASI and KASII resulting in a holo-acyl carrier protein and a 3- oxoacyl-[acp]. Trans-delta2 decenoyl-[acp] reacts with a 3-hydroxydecanoyl-[acp] dehydrase producing a cis-delta 3-decenoyl-ACP. This product then reacts with KASI to produce a 3-oxo-cis-delta5-dodecenoyl-[acp], which in turn is reduced by a NADPH driven 3-oxoacyl-[acp] resulting in a 3R-hydroxy cis delta5-dodecenoyl-acp. This product is dehydrated by a (3R)-hydroxymyristoyl-[acp] dehydratase resulting in a trans-delta 3- cis-delta 5-dodecenoyl-[acp] which in turn is reduced by a NADH driven enoyl-[acp] reductase resulting in a cis-delta5-dodecenoyl-acp which becomes a metabolite of fatty acid metabolism